A KEGG organism pathway
Organism: Promicromonospora sp. MS192 (Prokaryotes > Bacteria > Actinomycetota > Promicromonospora)
The steps and any description are KEGG's general ones. This genome's genes are matched to them by orthology.
Only part of this genome's gene assignments is listed here.

Genes:
- metH (ACO229_04380): 5-methyltetrahydrofolate--homocysteine methyltransferase [K00548; EC 2.1.1.13]
- glyA (ACO229_17760): glycine hydroxymethyltransferase [K00600; EC 2.1.2.1]

The pathway described above: Folate transport and metabolism - Promicromonospora sp. MS192
KEGG pathway proz04981
Class: Organismal Systems > Digestive system
